Cardiolipin Biosynthesis CL(a-13:0/i-12:0/i-15:0/a-15:0)[rac] (SMP0430796)

Organism: Mus musculus
Category: Metabolite Pathway / Metabolic

Description:
Cardiolipin (CL) is an important component of the inner mitochondrial membrane where it constitutes about 20% of the total lipid composition. It is essential for the optimal function of numerous enzymes that are involved in mitochondrial energy metabolism (Wikipedia). Cardiolipin biosynthesis occurs mainly in the mitochondria, but there also exists an alternative synthesis route for CDP-diacylglycerol that takes place in the endoplasmic reticulum. This second route may supplement this pathway. All membrane-localized enzymes are coloured dark green in the image. First, dihydroxyacetone phosphate (or glycerone phosphate) from glycolysis is used by the cytosolic enzyme glycerol-3-phosphate dehydrogenase [NAD(+)] to synthesize sn-glycerol 3-phosphate. Second, the mitochondrial outer membrane enzyme glycerol-3-phosphate acyltransferase esterifies an acyl-group to the sn-1 position of sn-glycerol 3-phosphate to form 1-acyl-sn-glycerol 3-phosphate (lysophosphatidic acid or LPA). Third, the enzyme 1-acyl-sn-glycerol-3-phosphate acyltransferase converts LPA into phosphatidic acid (PA or 1,2-diacyl-sn-glycerol 3-phosphate) by esterifying an acyl-group to the sn-2 position of the glycerol backbone. PA is then transferred to the inner mitochondrial membrane to continue cardiolipin synthesis. Fourth, magnesium-dependent phosphatidate cytidylyltransferase catalyzes the conversion of PA into CDP-diacylglycerol. Fifth, CDP-diacylglycerol--glycerol-3-phosphate 3-phosphatidyltransferase synthesizes phosphatidylglycerophosphate (PGP). Sixth, phosphatidylglycerophosphatase and protein-tyrosine phosphatase dephosphorylates PGP to form phosphatidylglycerol (PG). Last, cardiolipin synthase catalyzes the synthesis of cardiolipin by transferring a phosphatidyl group from a second CDP-diacylglycerol to PG. It requires a divalent metal cation cofactor.

Reactions among these elements:
1. Dihydroxyacetone phosphate + NADH => Glycerol 3-phosphate + NAD; catalyst: Glycerol-3-phosphate dehydrogenase [NAD(+)], cytoplasmic (Gpd1)
2. Anteisotridecanoyl-CoA + Glycerol 3-phosphate => Coenzyme A + LysoPA(a-13:0/0:0); catalyst: Glycerol-3-phosphate acyltransferase
3. LysoPA(a-13:0/0:0) + Isododecanoyl-CoA => PA(a-13:0/i-12:0) + Coenzyme A; catalyst: 1-Acyl-sn-glycerol-3-phosphate acyltransferase epsilon
4. Cytidine triphosphate + PA(a-13:0/i-12:0) => Pyrophosphate + CDP-DG(a-13:0/i-12:0); catalyst: Phosphatidate cytidylyltransferase 2
5. CDP-DG(a-13:0/i-12:0) + Glycerol 3-phosphate => PGP(a-13:0/i-12:0) + Cytidine monophosphate; catalyst: CDP-diacylglycerol--glycerol-3-phosphate 3-phosphatidyltransferase, mitochondrial

Proteins:
Glycerol-3-phosphate dehydrogenase [NAD(+)], cytoplasmic (Gpd1, P13707); Glycerol-3-phosphate dehydrogenase [NAD(+)], cytoplasmic (Gpd1, Q5DTS5); 1-Acyl-sn-glycerol-3-phosphate acyltransferase epsilon (Agpat5, Q9D1E8); 1-acyl-sn-glycerol-3-phosphate acyltransferase epsilon (Agpat5, Q8CGN6); Phosphatidate cytidylyltransferase 2 (Cds2, Q99L43); Phosphatidate cytidylyltransferase 2 (Cds2, Q6NSU1); CDP-diacylglycerol--glycerol-3-phosphate 3-phosphatidyltransferase, mitochondrial (Pgs1, Q8BHF7); CDP-diacylglycerol--glycerol-3-phosphate 3-phosphatidyltransferase, mitochondrial (Pgs1, Q8R4R7); Phosphatidylglycerophosphatase and protein-tyrosine phosphatase 1 (Ptpmt1, Q66GT5); Phosphatidylglycerophosphatase and protein-tyrosine phosphatase 1 (Ptpmt1, Q9D622); Glycerol-3-phosphate acyltransferase; Cardiolipin synthase

Genes in the diagram:
Gpam, Crls1

Metabolites:
Anteisotridecanoyl-CoA; CDP-DG(a-13:0/i-12:0); CDP-DG(i-15:0/a-15:0); Coenzyme A; Cytidine monophosphate; Cytidine triphosphate; Dihydroxyacetone phosphate; Glycerol 3-phosphate; Hydrogen Ion; Isododecanoyl-CoA; LysoPA(a-13:0/0:0); NAD; NADH; PA(a-13:0/i-12:0); PG(16:0/16:0); PGP(a-13:0/i-12:0); Phosphate; Pyrophosphate; Water

References:
PMID 3027100, PMID 3755721, PMID 3015943, PMID 1721057, PMID 16682971, PMID 16141072